BPE_RA7 (Devlin-Moyer/macaw): bacilysin biosynthesis
Organism: an organism or community that the file does not name
3 reactions and 2 genes.

- 3-[(2Z,5R)-5-hydroxy-7-oxabicyclo[4.1.0]heptan-2-ylidene]-2-oxopropanoate + NADH-P-OR-NOP + H+ => 3-[(2S,5R)-5-hydroxy-7-oxabicyclo[4.1.0]heptan-2-yl]-2-oxopropanoate + NAD(P)+ in the system. 3-[(2Z,5R)-5-hydroxy-7-oxabicyclo[4.1.0]heptan-2-ylidene]-2-oxopropanoate reductase, encoded by BP3010. PMID 20052993.
- 3-[(2E,5R)-5-hydroxy-7-oxabicyclo[4.1.0]heptan-2-ylidene]-2-oxopropanoate + NADH-P-OR-NOP + H+ => 3-[(2S,5R)-5-hydroxy-7-oxabicyclo[4.1.0]heptan-2-yl]-2-oxopropanoate + NAD(P)+ in the system. 3-[(2E,5R)-5-hydroxy-7-oxabicyclo[4.1.0]heptan-2-ylidene]-2-oxopropanoate reductase, encoded by BP3010. PMID 20052993.
- chorismate <=> prephenate in the system. chorismate mutase (EC 5.4.99.5), encoded by BP0946.

Genes: BP3010, BP0946